Pentose phosphate pathway in Levilactobacillus brevis
Subsystem of Lactobacillus brevis strain SRCM101174 (Tjmoutinho/Lactobacillus), a genome-scale metabolic model of Levilactobacillus brevis. It holds 16 reactions and 22 genes.
The model file names no subsystems; reactions are grouped by the subsystem or pathway that their identifiers have in BiGG, VMH, KEGG or MetaCyc, so a group may be only a fragment of its pathway.

1. ATP:D-ribose 5-phosphotransferase (rxn00772_c), EC 2.7.1.15
   ATP + D-Ribose <=> ADP + H+ + ribose-5-phosphate  (cytosol)
   Genes: 1580__SBML_DOT~SBML_DOT__peg_._1449 or 1580__SBML_DOT~SBML_DOT__peg_._2343

2. ATP:D-ribose-5-phosphate diphosphotransferase (rxn00770_c), EC 2.7.6.1
   ATP + ribose-5-phosphate <=> AMP + H+ + PRPP  (cytosol)
   Genes: 1580__SBML_DOT~SBML_DOT__peg_._1458 or 1580__SBML_DOT~SBML_DOT__peg_._484

3. Sedoheptulose-7-phosphate:D-glyceraldehyde-3-phosphate glycolaldehyde transferase (rxn01200_c), EC 2.2.1.1
   Glyceraldehyde3-phosphate + Sedoheptulose7-phosphate <=> ribose-5-phosphate + D-Xylulose5-phosphate  (cytosol)
   Genes: 1580__SBML_DOT~SBML_DOT__peg_._1448

4. D-Ribose 1,5-phosphomutase (rxn00778_c), EC 5.4.2.2, 5.4.2.7
   Ribose 1-phosphate <=> ribose-5-phosphate  (cytosol)
   Genes: (1580__SBML_DOT~SBML_DOT__peg_._1676 or 1580__SBML_DOT~SBML_DOT__peg_._2150) or (1580__SBML_DOT~SBML_DOT__peg_._1616 or 1580__SBML_DOT~SBML_DOT__peg_._2000)

5. D-Ribulose-5-phosphate 3-epimerase (rxn01116_c), EC 5.1.3.1
   D-Ribulose5-phosphate <=> D-Xylulose5-phosphate  (cytosol)
   Genes: 1580__SBML_DOT~SBML_DOT__peg_._1101

6. D-Xylulose 5-phosphate D-glyceraldehyde-3-phosphate-lyase (adding phosphate; acetyl-phosphate-forming) (rxn01187_c), EC 4.1.2.22, 4.1.2.9
   Phosphate + D-Xylulose5-phosphate => H2O + Glyceraldehyde3-phosphate + Acetylphosphate  (cytosol)
   Genes: 1580__SBML_DOT~SBML_DOT__peg_._488

7. 2-dehydro-3-deoxy-D-gluconate-6-phosphate D-glyceraldehyde-3-phosphate-lyase (rxn03884_c), EC 4.1.2.-, 4.1.2.14
   2-Keto-3-deoxy-6-phosphogluconate <=> Pyruvate + Glyceraldehyde3-phosphate  (cytosol)
   Genes: 1580__SBML_DOT~SBML_DOT__peg_._338 and 1580__SBML_DOT~SBML_DOT__peg_._338

8. sedoheptulose-7-phosphate:D-glyceraldehyde-3-phosphate glyceronetransferase (rxn01333_c), EC 2.2.1.2
   Glyceraldehyde3-phosphate + Sedoheptulose7-phosphate <=> D-fructose-6-phosphate + D-Erythrose4-phosphate  (cytosol)
   Genes: 1580__SBML_DOT~SBML_DOT__peg_._1303

9. 2-deoxy-D-ribose-5-phosphate acetaldehyde-lyase (D-glyceraldehyde-3-phosphate-forming) (rxn00784_c), EC 4.1.2.4
   deoxyribose-5-phosphate <=> Acetaldehyde + Glyceraldehyde3-phosphate  (cytosol)
   Genes: 1580__SBML_DOT~SBML_DOT__peg_._1677

10. ATP:2-dehydro-3-deoxy-D-gluconate 6-phosphotransferase (rxn01123_c), EC 2.7.1.178, 2.7.1.45
   ATP + 2-keto-3-deoxygluconate <=> ADP + H+ + 2-Keto-3-deoxy-6-phosphogluconate  (cytosol)
   Genes: 1580__SBML_DOT~SBML_DOT__peg_._2009 or 1580__SBML_DOT~SBML_DOT__peg_._2182

11. 2-Deoxy-D-ribose 1-phosphate 1,5-phosphomutase (rxn01986_c), EC 5.4.2.7
   deoxyribose-1-phosphate <=> deoxyribose-5-phosphate  (cytosol)
   Genes: 1580__SBML_DOT~SBML_DOT__peg_._1676 or 1580__SBML_DOT~SBML_DOT__peg_._2150

12. Deoxyribokinase (rxn01987_c), EC 2.7.1.15
   ADP + H+ + deoxyribose-5-phosphate <=> ATP + Thyminose  (cytosol)
   Genes: 1580__SBML_DOT~SBML_DOT__peg_._1449 or 1580__SBML_DOT~SBML_DOT__peg_._2343

13. ATP:D-Gluconate 6-phosphotransferase (rxn01275_c), EC 2.7.1.12
   ATP + GLCN <=> ADP + H+ + 6-Phospho-D-gluconate  (cytosol)
   Genes: (1580__SBML_DOT~SBML_DOT__peg_._149 or 1580__SBML_DOT~SBML_DOT__peg_._1666) or (1580__SBML_DOT~SBML_DOT__peg_._149 or 1580__SBML_DOT~SBML_DOT__peg_._1666)

14. 6-Phospho-D-gluconate:NADP+ 2-oxidoreductase (decarboxylating) (rxn01115_c), EC 1.1.1.351, 1.1.1.44
   NADP + 6-Phospho-D-gluconate => NADPH + CO2 + D-Ribulose5-phosphate  (cytosol)
   Genes: 1580__SBML_DOT~SBML_DOT__peg_._150 or 1580__SBML_DOT~SBML_DOT__peg_._99

15. beta-D-Glucose-6-phosphate:NADP+ 1-oxoreductase (rxn01975_c), EC 1.1.1.49
   NADP + beta-D-Glucose 6-phosphate <=> NADPH + H+ + 6-phospho-D-glucono-1-5-lactone  (cytosol)
   Genes: 1580__SBML_DOT~SBML_DOT__peg_._102

16. 6-Phospho-D-glucono-1,5-lactone lactonohydrolase (rxn01476_c), EC 3.1.1.31
   H2O + 6-phospho-D-glucono-1-5-lactone => H+ + 6-Phospho-D-gluconate  (cytosol)
   Genes: 1580__SBML_DOT~SBML_DOT__peg_._1953